AraGEM3 (AsaLap/PlantGEMs): Synthesis and degradation of ketone bodies
Organism: Arabidopsis thaliana
6 reactions and 6 genes.

reaction | equation | compartment | EC | gene rule | PMID
acetyl-CoA C-acyltransferase, putative / 3-ketoacyl-CoA thiolase, putative | 2 Acetyl-CoA ⇌ CoA_m + Acetoacetyl-CoA | mitochondrion | 2.3.1.9 | ACAT2 [AT5G48230] | -
acetyl-CoA C-acyltransferase, putative / 3-ketoacyl-CoA thiolase, putative | 2 Acetyl-CoA ⇌ CoA + Acetoacetyl-CoA | plastid | 2.3.1.9 | ACAT2 [AT5G48230] | -
acetyl-CoA C-acyltransferase, putative / 3-ketoacyl-CoA thiolase, putative | 2 Acetyl-CoA ⇌ CoA_x + Acetoacetyl-CoA | peroxisome | 2.3.1.9 | ACAT2 [AT5G48230] | -
hydroxymethylglutaryl-CoA lyase, putative / 3-hydroxy-3-methylglutarate-CoA lyase, putative / HMG-CoA lyase, putative | (S)-3-Hydroxy-3-methylglutaryl-CoA ⇌ Acetyl-CoA + Acetoacetate | cytosol | 4.1.3.4 | AT2G26800 | -
acetyl-CoA C-acyltransferase, putative / 3-ketoacyl-CoA thiolase, putative | 2 Acetyl-CoA ⇌ CoA_c + Acetoacetyl-CoA | cytosol | 2.3.1.16, 2.3.1.9 | PKT4 [AT1G04710] or PKT3 [AT2G33150] or ACAT2 [AT5G48230] or KAT5 [AT5G48880] | -
hydroxymethylglutaryl-CoA synthase / HMG-CoA synthase / 3-hydroxy-3-methylglutaryl coenzyme A synthase | (S)-3-Hydroxy-3-methylglutaryl-CoA + CoA_c ⇌ Acetyl-CoA + H2O_c + Acetoacetyl-CoA | cytosol | 2.3.3.10 | HMGS [AT4G11820] | -

Genes: PKT4, PKT3, ACAT2, KAT5, AT2G26800, HMGS